A KEGG organism pathway
Organism: Streptococcus suis BM407 (serotype 2) (Prokaryotes > Bacteria > Bacilli > Streptococcus)
Projected from a reference pathway through KEGG orthologs, so not all of it need apply to this organism.
Only part of this genome's gene assignments is listed here.

## Reactions
  Digalactosylceramide => Galactosylceramide. Digalactosylceramide + H2O <=> Galactosylceramide + D-Galactose (R04019, EC 3.2.1.22). Catalysed by alpha-galactosidase: SSUBM407_0162, aga (SSUBM407_1450).
  Gangliotriaosylceramide-II3 sulfate => Lactosylceramide sulfate. Gangliotriaosylceramide-II3 sulfate + H2O <=> Lactosylceramide sulfate + N-Acetyl-D-galactosamine (R12963, EC 3.2.1.52). Catalysed by hexosaminidase: SSUBM407_1236, gcnA (SSUBM407_1781).
  Globoside => alpha-D-Galactosyl-(1->4)-beta-D-galactosyl-(1->4)-beta-D-glucosyl-(1<->1)-ceramide. alpha-D-Galactosyl-(1->4)-beta-D-galactosyl-(1->4)-beta-D-glucosyl-(1<->1)-ceramide + N-Acetyl-D-galactosamine <=> Globoside + H2O (R04184, EC 3.2.1.52). Catalysed by hexosaminidase: SSUBM407_1236, gcnA.
  alpha-D-Galactosyl-(1->4)-beta-D-galactosyl-(1->4)-beta-D-glucosyl-(1<->1)-ceramide => Lactosylceramide. alpha-D-Galactosyl-(1->4)-beta-D-galactosyl-(1->4)-beta-D-glucosyl-(1<->1)-ceramide + H2O <=> D-Galactose + Lactosylceramide (R03618, EC 3.2.1.22). Catalysed by alpha-galactosidase: SSUBM407_0162, aga.
  N-Acetyl-D-galactosaminyl-(N-acetylneuraminyl)-D-galactosyl-D-glucosylceramide => GM3. N-Acetyl-D-galactosaminyl-(N-acetylneuraminyl)-D-galactosyl-D-glucosylceramide + H2O <=> GM3 + N-Acetyl-D-galactosamine (R04586, EC 3.2.1.52). Catalysed by hexosaminidase: SSUBM407_1236, gcnA.
  GA2 => Lactosylceramide. GA2 + H2O <=> Lactosylceramide + N-Acetyl-D-galactosamine (R03492, EC 3.2.1.52). Catalysed by hexosaminidase: SSUBM407_1236, gcnA.

Name of this pathway: Sphingolipid metabolism - Streptococcus suis BM407 (serotype 2)
KEGG pathway ssb00600
Class: Metabolism > Lipid metabolism
